Phospholipid Biosynthesis CL(10:0/16:1(9Z)/20:0/22:1(9Z)) (PW757137)

Organism: Escherichia coli
Category: Metabolic

Description:
Phospholipids are membrane components in E. coli. The major phospholipids of E. coli are phosphatidylethanolamine, phosphatidylglycerol and cardiolipin. All phospholipids contain sn-glycerol-3-phosphate esterified with fatty acids at the sn-1 and sn-2 positions. The reaction starts from a glycerone phosphate (dihydroxyacetone phosphate) produced in glycolysis. The glycerone phosphate is transformed to a sn-glycerol 3-phosphate (glycerol 3 phosphate) by NADPH driven glycerol-3-phosphate dehydrogenase. Sn-glycerol 3-phosphate is transformed to a 1-acyl-sn-glycerol 3-phosphate(1-oleyl-2-lyso-phosphatidate , 1-palmitoylglycerol 3-phosphate , 1-stearoyl-sn-glycerol 3-phosphate). This can be achieve by a sn-glycerol-3-phosphate 1-0-acyltransferase that interacts either with a long-chain acyl-CoA or with an acyl-[acp]. The 1-acyl-sn-glycerol 3-phosphate is transformed into a 1,2-diacyl-sn-glycerol 3-phosphate through a 1-acylglycerol-3-phosphate O-acyltransferase. This compound is then converted into a CPD-diacylglycerol through a CTP (phosphatidate cytididyltransferase. CPD-diacylglycerol can be transformed either to a L-1-phosphatidylserine or a L-1-phosphatidylglycerol-phosphate through a phosphatidylserine synthase or a phosphatidylglycerophosphate synthase respectively. The L-1-phosphatidylserine transforms into L-1-phosphatidylethanolamine through a phosphatidylserine decarboxylase, o the other hand L-1-phosphatidylglycerol-phosphate gets transformed into a L-1-phosphatidyl-glycerol through a phosphatidylglycerophosphatase. These 2 products combines produce a cardiolipin and a ethanolamine. The L-1 phosphatidyl-glycerol can also interact with cardiolipin synthase resulting in a glycerol and a cardiolipin.

Reactions among these elements:
1. DG(10:0/16:1(9Z)/0:0) + Hydrogen Ion + Cytidine triphosphate => CDP-DG(10:0/16:1(9Z)) + Pyrophosphate; catalysed by CDP-diglyceride synthetase (cdsA)
2. CDP-DG(10:0/16:1(9Z)) + L-Serine => Cytidine monophosphate + Hydrogen Ion + PS(10:0/16:1(9Z)); catalysed by phosphatidylserine synthase (pssA)
3. PS(10:0/16:1(9Z)) + Hydrogen Ion => Carbon dioxide + PE(10:0/16:1(9Z)); catalysed by phosphatidylserine decarboxylase (psd)
4. Dihydroxyacetone phosphate + Hydrogen Ion + NADPH => NADP + Glycerol 3-phosphate; catalysed by glycerol-3-phosphate dehydrogenase (aerobic) (gpsA)
5. CDP-DG(10:0/16:1(9Z)) + Glycerol 3-phosphate => Cytidine monophosphate + Hydrogen Ion + PGP(10:0/16:1(9Z)); catalysed by phosphatidylglycerophosphate synthase (pgsA), CDP-diacylglycerol--glycerol-3-phosphate 3-phosphatidyltransferase
6. PGP(10:0/16:1(9Z)) + Water => PG(10:0/16:1(9Z)) + Phosphate; catalysed by phosphatidylglycerophosphatase  (pgpB, pgpA)
7. Decanoyl-CoA + Glycerol 3-phosphate => Coenzyme A + LysoPA(10:0/0:0); catalysed by Glycerol-3-phosphate acyltransferase, glycerol-3-phosphate acyltransferase (plsB)

Proteins:
Glycerol-3-phosphate dehydrogenase [NAD(P)+] (gpsA, P0A6S7); Glycerol-3-phosphate acyltransferase (plsB, P0A7A7); 1-acyl-sn-glycerol-3-phosphate acyltransferase (plsC, P26647); Phosphatidate cytidylyltransferase (cdsA, P0ABG1); CDP-diacylglycerol--serine O-phosphatidyltransferase (pssA, P23830); Phosphatidylserine decarboxylase proenzyme (psd, P0A8K1); CDP-diacylglycerol--glycerol-3-phosphate 3-phosphatidyltransferase (pgsA, P0ABF8); Phosphatidylglycerophosphatase B (pgpB, P0A924); Phosphatidylglycerophosphatase A (pgpA, P18200); Cardiolipin synthase C (clsC, P75919)

Metabolites:
Carbon dioxide; CDP-DG(10:0/16:1(9Z)); Coenzyme A; Cytidine monophosphate; Cytidine triphosphate; Decanoyl-CoA; DG(10:0/16:1(9Z)/0:0); Dihydroxyacetone phosphate; Ethanolamine; Glycerol 3-phosphate; Hydrogen Ion; L-Serine; LysoPA(10:0/0:0); NADP; NADPH; PE(10:0/16:1(9Z)); PG(10:0/16:1(9Z)); PGP(10:0/16:1(9Z)); Phosphate; PS(10:0/16:1(9Z)); Pyrophosphate; Water

References:
PMID 26443744